One subsystem of AGORA2 Aeromonas veronii B565, a genome-scale metabolic model of Aeromonas veronii B565, version 2.01: 7 reactions and 9 genes.

reaction | equation | compartment | EC | gene rule | PMID
arabinose-5-phosphate isomerase | D-ribulose 5-phosphate(2-) <-> D-Arabinose 5-phosphate | cytosol | 5.3.1.13 | g.3886.peg.2448 or g.3886.peg.1027 | -
L-arabinose isomerase | L-arabinose <-> L-Ribulose | cytosol | 5.3.1.4 | g.3886.peg.933 | -
2-dehydro-3-deoxygluconokinase | 2-Dehydro-3-deoxy-D-gluconate + ATP -> 2-Dehydro-3-deoxy-D-gluconate 6-phosphate + ADP + H+ | cytosol | 2.7.1.178, 2.7.1.45 | 998088.4.peg.2127 | -
D ribose aldose ketose isomerase | D-ribose <-> D-ribulose | cytosol | - | g.3886.peg.2686 | -
L-ribulose-5-phosphate 3-epimerase | L-Ribulose 5-phosphate <-> L-Xylulose 5-phosphate | cytosol | 5.1.3.22, 5.-.-.- | 998088.4.991_38.peg | -
UDPglucoseNAD+ oxidoreductase | H2O + 2 NAD+ + UDPglucose <-> 3 H+ + 2 NADH + UDP-D-glucuronate | cytosol | 1.1.1.22 | g.3886.peg.601 or g.3886.peg.2942 | -
xylose isomerase | aldehydo-D-xylose <-> D-xylulose | cytosol | 5.3.1.5 | g.3886.peg.3858 | -

Subsystem: Pentose and glucuronate interconversions